# Cysteine Biosynthesis (SMP0397991)

Organism: Escherichia coli str. K-12 substr. DH10B
Category: Metabolite Pathway / Metabolic

## Description
The pathway of cysteine biosynthesis is a two-step conversion starting from L-serine and yielding L-cysteine. L-serine biosynthesis is shown for context. L-cysteine can also be synthesized from sulfate derivatives. The process through L-serine involves a serine acetyltransferase that produces a O-acetylserine which reacts together with hydrogen sulfide through a cysteine synthase complex in order to produce L-cysteine and acetic acid. Hydrogen sulfide is produced from a sulfate. Sulfate reacts with sulfate adenylyltransferase to produce adenosine phosphosulfate. This compound in turn is phosphorylated through a adenylyl-sulfate kinase into a phosphoadenosine phosphosulfate which in turn reacts with a phosphoadenosine phosphosulfate reductase to produce a sulfite. The sulfite reacts with a sulfite reductase to produce the hydrogen sulfide. This pathway shows the second step of cysteine biosynthesis (at genetic level). Both cysteine synthase isozymes undergo the positive control by the cysteine-responsive transcription factor CysB. Only cysteine synthase A (CysK) forms a complex with serine acetyltransferase and it is the only cysteine synthase that is required for cell viability with cysteine-free medium. Cysteine synthases may also work as the sulfur scavenging systemfor sulfur starvation by taking sulfur off of L-cysteine.

## References
PMID 3017965, PMID 9278503, PMID 16738553, PMID 3518706, PMID 8706854, PMID 8905232, PMID 2997734, PMID 7610040, PMID 3309158, PMID 2108679, PMID 8041620, PMID 2188958, PMID 9205837, PMID 3062311, PMID 3290198, PMID 2550423, PMID 2670946, PMID 1316900